Results_151006_Anaerobic_0.25_iMM904_NADcorrected_1127_FTHFLm_Rintala_Anaerobic (tlawrence3/Tasmanian-Devil): Phospholipid Biosynthesis
Organism: Saccharomyces cerevisiae S288C
14 reactions and 15 genes.
The model file names no subsystems; reactions are grouped by the subsystem or pathway that their identifiers have in BiGG, VMH, KEGG or MetaCyc, so a group may be only a fragment of its pathway.

1. Glycerol 3 phosphate acyltransferase  glycerol 3 phosphate   yeast specific (R_GAT1_SC)
   0.02 Decanoyl CoA n C100CoA + 0.06 Dodecanoyl CoA n C120CoA + Glycerol 3 phosphate + 0.17 Hexadecenoyl CoA n C161CoA + 0.09 Octadecynoyl CoA n C182CoA + 0.24 Octadecenoyl CoA n C181CoA + 0.27 Palmitoyl CoA n C160CoA + 0.05 Stearoyl CoA n C180CoA + 0.1 Tetradecanoyl CoA n C140CoA -> 0.01 1 Acyl sn glycerol 3 phosphate + Coenzyme_A  (cytosol)
   Genes: GPT2 [YKR067W] or SCT1 [YBL011W]

2. 1 Acyl glycerol 3 phosphate acyltransferase  yeast specific (R_AGAT_SC)
   0.01 1 Acyl sn glycerol 3 phosphate + 0.02 Decanoyl CoA n C100CoA + 0.06 Dodecanoyl CoA n C120CoA + 0.17 Hexadecenoyl CoA n C161CoA + 0.09 Octadecynoyl CoA n C182CoA + 0.24 Octadecenoyl CoA n C181CoA + 0.27 Palmitoyl CoA n C160CoA + 0.05 Stearoyl CoA n C180CoA + 0.1 Tetradecanoyl CoA n C140CoA -> Coenzyme_A + 0.01 Phosphatidate yeast specific  (cytosol)
   Genes: SLC1 [YDL052C]

3. Diacylglycerol pyrophosphate phosphatase  yeast specific (R_DAGPYP_SC)
   H2O + 0.01 Phosphatidate yeast specific -> 0.01 1 2 Diacylglycerol yeast specific + Phosphate  (cytosol)
   Genes: LPP1 [YDR503C] or DPP1 [YDR284C]

4. Diacylglycerol cholinephosphotransferase  yeast specific (R_DAGCPT_SC)
   0.01 1 2 Diacylglycerol yeast specific + CDPcholine -> CMP + H + 0.01 Phosphatidylcholine yeast specific  (cytosol)
   Genes: CPT1 [YNL130C] or EPT1 [YHR123W]

5. CDP Diacylglycerol synthetase  yeast specific (R_DASYN_SC)
   CTP + H + 0.01 Phosphatidate yeast specific <-> 0.01 CDPdiacylglycerol yeast specific + Diphosphate  (cytosol)
   Genes: CDS1 [YBR029C]

6. Phosphatidylinositol synthase  yeast specific (R_PINOS_SC)
   0.01 CDPdiacylglycerol yeast specific + myo_Inositol -> CMP + H + 0.01 phosphatidyl 1D myo inositol yeast specific  (cytosol)
   Genes: PIS1 [YPR113W]

7. Phosphatidylserine synthase  yeast specific (R_PSERS_SC)
   0.01 CDPdiacylglycerol yeast specific + L_Serine <-> CMP + H + 0.01 phosphatidylserine yeast specific  (cytosol)
   Genes: CHO1 [YER026C]

8. Glycerol 3 phosphate acyltransferase  glycerone phosphate   yeast specific (R_GAT2_SC)
   0.02 Decanoyl CoA n C100CoA + 0.06 Dodecanoyl CoA n C120CoA + Dihydroxyacetone_phosphate + 0.17 Hexadecenoyl CoA n C161CoA + 0.09 Octadecynoyl CoA n C182CoA + 0.24 Octadecenoyl CoA n C181CoA + 0.27 Palmitoyl CoA n C160CoA + 0.05 Stearoyl CoA n C180CoA + 0.1 Tetradecanoyl CoA n C140CoA -> 0.01 1 Acyl glycerone 3 phosphate yeast specific + Coenzyme_A  (cytosol)
   Genes: GPT2 [YKR067W] or SCT1 [YBL011W]

9. Acyldihydroxyacetonephosphate reductase  yeast specific (R_ADHAPR_SC)
   0.01 1 Acyl glycerone 3 phosphate yeast specific + H + Nicotinamide adenine dinucleotide phosphate reduced -> 0.01 1 Acyl sn glycerol 3 phosphate + NADP+  (cytosol)
   Genes: AYR1 [YIL124W]

10. Lyso phosphatidylcholine acyltransferase acyltransferase  yeast specific (R_LPCAT_SC)
   0.01 1 Acyl sn glycerol 3 phosphocholine yeast specific + 0.02 Decanoyl CoA n C100CoA + 0.06 Dodecanoyl CoA n C120CoA + 0.17 Hexadecenoyl CoA n C161CoA + 0.09 Octadecynoyl CoA n C182CoA + 0.24 Octadecenoyl CoA n C181CoA + 0.27 Palmitoyl CoA n C160CoA + 0.05 Stearoyl CoA n C180CoA + 0.1 Tetradecanoyl CoA n C140CoA -> Coenzyme_A + 0.01 Phosphatidylcholine yeast specific  (cytosol)
   Genes: TAZ1 [YPR140W]

11. Phosphatidylethanolamine N methyltransferase  yeast specific (R_PETOHM_SC)
   S Adenosyl L methionine + 0.01 phosphatidylethanolamine yeast specific -> S Adenosyl L homocysteine + H + 0.01 Phosphatidyl N methylethanolamine yeast specific  (cytosol)
   Genes: CHO2 [YGR157W]

12. Methylene fatty acyl phospholipid synthase  yeast specific (R_MFAPS_SC)
   S Adenosyl L methionine + 0.01 Phosphatidyl N methylethanolamine yeast specific -> S Adenosyl L homocysteine + H + 0.01 Phosphatidyl N dimethylethanolamine  (cytosol)
   Genes: OPI3 [YJR073C]

13. Phosphatidyl N methylethanolamine N methyltransferase  yeast specific (R_PMETM_SC)
   S Adenosyl L methionine + 0.01 Phosphatidyl N dimethylethanolamine -> S Adenosyl L homocysteine + H + 0.01 Phosphatidylcholine yeast specific  (cytosol)
   Genes: OPI3 [YJR073C]

14. Phosphatidylserine decarboxylase  yeast specific  mitochondrial (R_PSERDm_SC)
   H + 0.01 phosphatidylserine yeast specific -> CO2 + 0.01 phosphatidylethanolamine yeast specific  (mitochondrion)
   Genes: PSD1 [YNL169C]